Steroid degradation in Shewanella pealeana (strain ATCC 700345 / ANG-SQ1)
Subsystem of Path2Models BMID000000141049, a genome-scale metabolic model of Shewanella pealeana (strain ATCC 700345 / ANG-SQ1). It holds 11 reactions and 14 genes.
The model assigns no subsystems; reactions are grouped by the KEGG pathway of their KEGG reaction, so a group may be only a fragment of its pathway. Arrows are two-way because the pipeline did not curate directions.

reaction | equation | compartment | EC | gene rule | PMID
3,4-Dihydroxy-9,10-secoandrosta-1,3,5(10)-triene-9,17-dione:oxygen 4,5-oxidoreductase (decyclizing) | H(+) + 3-Hydroxy-5,9,17-trioxo-4,5:9,10-disecoandrosta-1(10),2-dien-4-oate <=> 3,4-dihydroxy-9,10-secoandrosta-1,3,5(10)-triene-9,17-dione + dioxygen | intracellular | 1.13.11.25 | Spea_2153 or MetaCyc_GHG5_2257_MONOMER | -
3-hydroxy-9,10-secoandrosta-1,3,5(10)-triene-9,17-dione,FMNH2:oxygen oxidoreductase | H(+) + H2O + 3,4-dihydroxy-9,10-secoandrosta-1,3,5(10)-triene-9,17-dione + flavin mononucleotide <=> FMNH2 + dioxygen + 3-hydroxy-9,10-secoandrosta-1,3,5(10)-triene-9,17-dione | intracellular | 1.14.14.12 | Spea_2119 or Spea_2129 or MetaCyc_GHG5_2233_MONOMER | -
R09885 | 3-hydroxy-9,10-secoandrosta-1,3,5(10)-triene-9,17-dione <=> 9alpha-hydroxyandrosta-1,4-diene-3,17-dione | intracellular | - | - | -
androsta-1,4-diene-3,17-dione,NADH:oxygen oxidoreductase (9alpha-hydroxylating) | H2O + 9alpha-hydroxyandrosta-1,4-diene-3,17-dione + NAD(+) <=> H(+) + NADH(2-) + androsta-1,4-diene-3,17-dione + dioxygen | intracellular | 1.14.13.142 | Spea_2121 or Spea_2130 or MetaCyc_GHG5_2234_MONOMER | -
androstenedione:acceptor Delta1-oxidoreductase | androstenedione + an oxidized electron acceptor <=> AH2 + androsta-1,4-diene-3,17-dione | intracellular | 1.3.99.4 | Spea_2125 or MetaCyc_GHG5_2229_MONOMER | -
3-Oxo-5alpha-steroid:(acceptor) delta4-oxidoreductase | 5alpha-androstane-3,17-dione + an oxidized electron acceptor <=> androstenedione + AH2 | intracellular | 1.3.99.5 | - | -
5-androstene-3,17-dione delta5-delta4-isomerase | androstenedione <=> 5-androstene-3,17-dione | intracellular | 5.3.3.1 | Spea_2174 | -
dehydroepiandrosterone:NAD+ oxidoreductase | H(+) + NADH(2-) + 5-androstene-3,17-dione <=> dehydroepiandrosterone + NAD(+) | intracellular | 1.1.1.145, 1.1.1.51 | MetaCyc_GHG5_2876_MONOMER | -
cholest-4-en-3-one,NADH:oxygen oxidoreductase (26-hydroxylating) | H2O + 3-oxocholest-4-en-26-ol + NAD(+) <=> H(+) + NADH(2-) + dioxygen + cholest-4-en-3-one | intracellular | 1.14.13.141 | - | -
Testosterone:NADP+ 17-oxidoreductase | H(+) + androstenedione + NADPH <=> testosterone + NADP(+) | intracellular | 1.1.1.239, 1.1.1.51, 1.1.1.62, 1.1.1.63, 1.1.1.64 | MetaCyc_GHG5_2876_MONOMER | -
4,5:9,10-diseco-3-hydroxy-5,9,17-trioxoandrosta-1(10),2-diene-4-oate hydrolase ( (2Z,4Z)-2-hydroxyhexa-2,4-dienoate-forming) | H2O + 3-Hydroxy-5,9,17-trioxo-4,5:9,10-disecoandrosta-1(10),2-dien-4-oate <=> H(+) + 2-Hydroxy-cis-hex-2,4-dienoate + 9,17-dioxo-1,2,3,4,10,19-hexanorandrostan-5-oate | intracellular | 3.7.1.17 | Spea_2147 or MetaCyc_GHG5_2251_MONOMER | -

Genes: Spea_2119, Spea_2129, MetaCyc_GHG5_2233_MONOMER, Spea_2153, MetaCyc_GHG5_2257_MONOMER, Spea_2147, MetaCyc_GHG5_2251_MONOMER, Spea_2125, MetaCyc_GHG5_2229_MONOMER, Spea_2121, Spea_2130, MetaCyc_GHG5_2234_MONOMER, Spea_2174, MetaCyc_GHG5_2876_MONOMER